Path2Models BMID000000142718: Thiamine metabolism
Organism: Cylindrospermum stagnale PCC 7417
9 reactions and 10 genes.
The model assigns no subsystems; reactions are grouped by the KEGG pathway of their KEGG reaction, so a group may be only a fragment of its pathway. Arrows are two-way because the pipeline did not curate directions.

- H2O + Thiamine <-> H(+) + 4-amino-5-hydroxymethyl-2-methylpyrimidine + 5-(2-hydroxyethyl)-4-methylthiazole in the intracellular. Thiamin hydrolase (EC 3.5.99.2), encoded by Cylst_6548. KEGG R02133.
- 4-amino-5-hydroxymethyl-2-methylpyrimidine <-> 5-amino-1-(5-phosphonato-D-ribosyl)imidazol-3-ium in the intracellular. R03472, encoded by Cylst_2782. KEGG R03472.
- H(+) + ADP + 4-amino-2-methyl-5-phosphonatomethylpyrimidine(2-) <-> ATP + 4-amino-5-hydroxymethyl-2-methylpyrimidine in the intracellular. ATP:4-amino-5-hydroxymethyl-2-methylpyrimidine 5-phosphotransferase (EC 2.7.1.49), encoded by Cylst_1314. KEGG R03471.
- L-cysteine zwitterion + [Enzyme]-cysteine <-> L-alanine zwitterion + [Enzyme]-S-sulfanylcysteine in the intracellular. L-cysteine:[ThiI] sulfurtransferase (EC 2.8.1.7), encoded by Cylst_2848 or Cylst_5405 or Cylst_6031 or Cylst_6123. KEGG R07460.
- 2-Methyl-4-amino-5-hydroxymethylpyrimidine diphosphate + ADP <-> ATP + 4-amino-2-methyl-5-phosphonatomethylpyrimidine(2-) in the intracellular. ATP:4-amino-2-methyl-5-phosphomethylpyrimidine phosphotransferase (EC 2.7.4.7), encoded by Cylst_1314. KEGG R04509.
- H(+) + 2-Methyl-4-amino-5-hydroxymethylpyrimidine diphosphate + 4-methyl-5-(2-phosphonatooxyethyl)thiazole(2-) <-> diphosphate(3-) + thiamine(1+) monophosphate(2-) in the intracellular. 2-methyl-4-amino-5-hydroxymethylpyrimidine-diphosphate:4-methyl-5-(2-phosphoethyl)-thiazole 2-methyl-4-aminopyridine-5-methenyltransferase (EC 2.5.1.3), encoded by Cylst_1552. KEGG R03223.
- ATP + thiamine(1+) monophosphate(2-) <-> ADP + Thiamine diphosphate in the intracellular. ATP:thiamin-phosphate phosphotransferase (EC 2.7.4.16), encoded by Cylst_5377. KEGG R00617.
- H2O + Thiamine diphosphate <-> H(+) + thiamine(1+) monophosphate(2-) + phosphate in the intracellular. Thiamin diphosphate phosphohydrolase (EC 3.6.1.15), encoded by Cylst_5377. KEGG R00615.
- H(+) + pyruvate + D-glyceraldehyde 3-phosphate <-> CO(2) + 1-deoxy-D-xylulose 5-phosphate(2-) in the intracellular. 1-Deoxy-D-xylulose-5-phosphate pyruvate-lyase (carboxylating) (EC 2.2.1.7), encoded by Cylst_5713. KEGG R05636.

Genes: Cylst_5377, Cylst_6548, Cylst_2848, Cylst_5405, Cylst_6031, Cylst_6123, Cylst_2782, Cylst_1314, Cylst_1552, Cylst_5713